One subsystem of AGORA2 Salmonella enterica subsp enterica serovar Enteritidis str PT23, a genome-scale metabolic model of Salmonella enterica subsp enterica serovar Enteritidis str PT23, version 2.01: 13 reactions and 24 genes.

1. Alanyl Aminopeptidase (Cys-Gly), EC 3.4.11.1, 3.4.11.2, 3.4.11.23, 3.4.13.-, 3.4.13.18
   L-cysteinylglycine + H2O => L-cysteine + Glycine  (cytosol)
   Genes: (WP_001018214.1 or SEE23_RS36995) or SEE23_RS40080 or SEE23_RS43475 or SEE23_RS38910 or SEE23_RS45645 or (WP_000133534.1 or SEE23_RS34580) or (SEE23_RS45645 or SEE23_RS36505)

2. Gamma-Glutamylcysteine Synthetase, EC 6.3.2.2
   ATP + L-cysteine + L-glutamate => ADP + gamma-L-Glutamyl-L-cysteine + H+ + phosphate  (cytosol)
   Genes: WP_001196907.1 or SEE23_RS25660 or WP_000611821.1

3. Glutathione Synthetase, EC 6.3.2.3
   ATP + gamma-L-Glutamyl-L-cysteine + Glycine => ADP + Reduced glutathione + H+ + phosphate  (cytosol)
   Genes: SEE23_RS31020 or WP_000593248.1

4. Glutathione: 15-HPETE oxidoreductase
   15(S)-HPETE(1-) + 2 Reduced glutathione <=> Oxidized glutathione + H2O + (15S)-15-Hydroxy-5,8,11-cis-13-trans-eicosatetraenoate  (cytosol)
   Genes: WP_001181567.1 or SEE23_RS28625

5. glutathione disulfide reductase, EC 1.8.1.7
   2 Reduced glutathione + NADP+ <=> Oxidized glutathione + H+ + NADPH  (cytosol)
   Genes: SEE23_RS26405

6. Glutathione Peroxidase, EC 1.11.1.9
   2 Reduced glutathione + Hydrogen peroxide => Oxidized glutathione + 2 H2O  (cytosol)
   Genes: (WP_001181567.1 or SEE23_RS28625) or (SEE23_RS28625 or WP_001181567.1)

7. Glutathione:poly(4-glutamyl-cysteinyl)glycine 4-glutamylcysteinyltransferase
   (gamma-Glutamylcysteine)n-glycine + Reduced glutathione <=> [Glu(-Cys)]n+1-Gly + Glycine  (cytosol)
   Genes: WP_000805107.1

8. (5-L-Glutamyl)-L-Amino-Acid 5-Glutamyltransferase (Cyclizing), EC 2.3.2.4
   gamma-L-Glutamyl-L-cysteine => 5-oxoprolinate + L-cysteine  (cytosol)
   Genes: WP_001219167.1

9. 5-Oxoproline Amidohydrolase (ATP-Hydrolysing) (Ir), EC 3.5.2.9
   5-oxoprolinate + ATP + 2 H2O => ADP + L-glutamate + H+ + phosphate  (cytosol)
   Genes: SEE23_RS30935 or WP_000105553.1

10. (5-Glutamyl)-peptide:amino-acid 5-glutamyltransferase, EC 2.3.2.2
   L-3-Cyanoalanine + L-glutamate + H+ <=> gamma-Glutamyl-beta-cyanoalanine + H2O  (cytosol)
   Genes: SEE23_RS33325

11. (5-Glutamyl)-peptide:amino-acid 5-glutamyltransferase, EC 2.3.2.2
   L-3-Cyanoalanine + L-glutamate + 2 H+ => gamma-Glutamyl-3-aminopropiononitrile + CO2 + H2O  (cytosol)
   Genes: SEE23_RS33325

12. Gamma-glutamyltransferase, EC 2.3.2.2
   L-cysteinylglycine + L-glutamate => Reduced glutathione + H2O  (cytosol)
   Genes: SEE23_RS33325

13. trypanothione:hydroperoxide oxidoreductase
   N1,N8-Bis(glutathionyl)spermidine + Hydroperoxide <=> H2O + ROH + Trypanothione disulfide  (cytosol)
   Genes: WP_001068686.1 or WP_000152297.1

Genes: SEE23_RS33325, WP_001018214.1, SEE23_RS36995, SEE23_RS40080, SEE23_RS43475, SEE23_RS38910, SEE23_RS45645, WP_000133534.1, SEE23_RS34580, SEE23_RS36505, WP_001196907.1, SEE23_RS25660, WP_000611821.1, WP_001181567.1, SEE23_RS28625, SEE23_RS26405, SEE23_RS31020, WP_000593248.1, SEE23_RS30935, WP_000105553.1, WP_000805107.1, WP_001068686.1, WP_000152297.1, WP_001219167.1

Subsystem: Glutathione metabolism